One subsystem of Path2Models BMID000000140631, a genome-scale metabolic model of Blattabacterium sp. subsp. Periplaneta americana (strain BPLAN): 19 reactions and 23 genes.
The model assigns no subsystems; reactions are grouped by the KEGG pathway of their KEGG reaction, so a group may be only a fragment of its pathway. Arrows are two-way because the pipeline did not curate directions.

- H(+) + malonyl-CoA(5-) + ADP + phosphate <=> acetyl-CoA(4-) + ATP + bicarbonate in the intracellular. Acetyl-CoA:carbon-dioxide ligase (ADP-forming) (EC 6.4.1.2), encoded by BPLAN_123 or BPLAN_124 or BPLAN_162 or BPLAN_479.
- dihydrolipoylprotein + acetyl-CoA(4-) <=> CoA + [Dihydrolipoyllysine-residue acetyltransferase] S-acetyldihydrolipoyllysine in the intracellular. acetyl-CoA:enzyme N6-(dihydrolipoyl)lysine S-acetyltransferase (EC 2.3.1.12), encoded by BPLAN_537 or BPLAN_194 or BPLAN_421 or BPLAN_486 or BPLAN_536.
- H(+) + [Dihydrolipoyllysine-residue acetyltransferase] S-acetyldihydrolipoyllysine + Thiamine diphosphate <=> 2-Hydroxyethyl-ThPP + Enzyme N6-(lipoyl)lysine in the intracellular. R03270 (EC 1.2.4.1), encoded by BPLAN_194 or BPLAN_536 or BPLAN_421 or BPLAN_486 or BPLAN_537.
- H(+) + H(+) + pyruvate + Thiamine diphosphate <=> CO(2) + 2-Hydroxyethyl-ThPP in the intracellular. pyruvate:thiamin diphosphate acetaldehydetransferase (decarboxylating) (EC 1.2.4.1, 2.2.1.6, 4.1.1.1), encoded by BPLAN_194 or BPLAN_536 or BPLAN_084 or BPLAN_085 or BPLAN_421 or BPLAN_486 or BPLAN_537.
- CO(2) + ADP + phosphoenolpyruvate <=> ATP + oxaloacetate in the intracellular. ATP:oxaloacetate carboxy-lyase (transphosphorylating;phosphoenolpyruvate-forming) (EC 4.1.1.49), encoded by BPLAN_557.
- H(+) + NADH(2-) + oxaloacetate <=> NAD(+) + (S)-malate in the intracellular. (S)-malate:NAD+ oxidoreductase (EC 1.1.1.299, 1.1.1.37, 1.1.1.38), encoded by BPLAN_024.
- H2O + fumarate(2-) <=> (S)-malate in the intracellular. (S)-malate hydro-lyase (fumarate-forming) (EC 4.2.1.2), encoded by BPLAN_105.
- CO(2) + pyruvate + NADPH <=> NADP(+) + (S)-malate in the intracellular. (S)-Malate:NADP+ oxidoreductase(oxaloacetate-decarboxylating) (EC 1.1.1.38, 1.1.1.39, 1.1.1.40, 4.1.1.3), encoded by BPLAN_230.
- NAD(+) + (S)-malate <=> NADH(2-) + CO(2) + pyruvate in the intracellular. (S)-malate:NAD+ oxidoreductase (decarboxylating) (EC 1.1.1.38, 1.1.1.39, 1.1.1.40, 4.1.1.3), encoded by BPLAN_230.
- H(+) + CO(2) + reduced ferredoxin + acetyl-CoA(4-) <=> CoA + oxidized ferredoxin + pyruvate in the intracellular. pyruvate:ferredoxin 2-oxidoreductase (CoA-acetylating) (EC 1.2.7.-, 1.2.7.1), encoded by BPLAN_194 or BPLAN_421 or BPLAN_486 or BPLAN_536 or BPLAN_537.
- pyruvate + ATP <=> H(+) + ADP + phosphoenolpyruvate in the intracellular. ATP:pyruvate 2-O-phosphotransferase (EC 2.7.1.40), encoded by BPLAN_187.
- H(+) + oxaloacetate + phosphate <=> CO(2) + H2O + phosphoenolpyruvate in the intracellular. phosphate:oxaloacetate carboxy-lyase (adding phosphate;phosphoenolpyruvate-forming) (EC 4.1.1.31), encoded by BPLAN_557.
- H(+) + oxaloacetate + GTP <=> CO(2) + GDP(2-) + phosphoenolpyruvate in the intracellular. GTP:oxaloacetate carboxy-lyase (adding GTP;phosphoenolpyruvate-forming) (EC 4.1.1.32), encoded by BPLAN_557.
- H(+) + CO(2) + phosphoenolpyruvate + IDP <=> ITP(3-) + oxaloacetate in the intracellular. ITP:oxaloacetate carboxy-lyase (adding ITP; phosphoenolpyruvate-forming) (EC 4.1.1.32, 4.1.1.49), encoded by BPLAN_557.
- H(+) + oxaloacetate + NADPH <=> NADP(+) + (S)-malate in the intracellular. (S)-malate:NADP+ oxidoreductase (EC 1.1.1.299, 1.1.1.82), encoded by BPLAN_024.
- CoA + pyruvate <=> acetyl-CoA(4-) + formate in the intracellular. Acetyl-CoA:formate C-acetyltransferase (EC 1.97.1.4, 2.3.1.54), encoded by BPLAN_194 or BPLAN_421 or BPLAN_486 or BPLAN_536 or BPLAN_537.
- H2O + acetyl-CoA(4-) + 3-methyl-2-oxobutanoate <=> H(+) + CoA + (2S)-2-isopropylmalate(2-) in the intracellular. acetyl-CoA:3-methyl-2-oxobutanoate C-acetyltransferase (thioester-hydrolysing, carboxymethyl-forming) (EC 2.3.3.13, 4.1.3.12), encoded by BPLAN_567.
- H(+) + NADH(2-) + Enzyme N6-(lipoyl)lysine <=> dihydrolipoylprotein + NAD(+) in the intracellular. enzyme N6-(dihydrolipoyl)lysine:NAD+ oxidoreductase (EC 1.8.1.4), encoded by BPLAN_421 or BPLAN_486 or BPLAN_005 or BPLAN_044 or BPLAN_045 or BPLAN_194 or BPLAN_536 or BPLAN_537.
- succinate(2-) + Ubiquinone <=> Ubiquinol + fumarate(2-) in the intracellular. Succinate:ubiquinone oxidoreductase (EC 1.3.5.1), encoded by BPLAN_480 or BPLAN_481 or BPLAN_482.

Genes: BPLAN_194, BPLAN_536, BPLAN_084, BPLAN_085, BPLAN_421, BPLAN_486, BPLAN_537, BPLAN_005, BPLAN_044, BPLAN_045, BPLAN_557, BPLAN_105, BPLAN_024, BPLAN_567, BPLAN_230, BPLAN_123, BPLAN_124, BPLAN_162, BPLAN_479, BPLAN_187, BPLAN_480, BPLAN_481, BPLAN_482

Subsystem: Pyruvate metabolism